Citrate cycle (TCA cycle) in Streptococcus suis BM407
Subsystem of KBase model GCF_000026745.1, a genome-scale metabolic model of Streptococcus suis BM407. It holds 6 reactions and 3 genes.
The model file names no subsystems; reactions are grouped by the subsystem or pathway that their identifiers have in BiGG, VMH, KEGG or MetaCyc, so a group may be only a fragment of its pathway.

1. Isocitrate:NADP+ oxidoreductase (decarboxylating), EC 1.1.1.42
   NADP + Isocitrate <-> NADPH + H+ + Oxalosuccinate  (cytosol)
   Genes: icd [SSUBM407_0746]

2. oxalosuccinate carboxy-lyase (2-oxoglutarate-forming), EC 1.1.1.42, 4.1.1.-
   H+ + Oxalosuccinate -> CO2 + 2-Oxoglutarate  (cytosol)
   Genes: icd [SSUBM407_0746]

3. isocitrate hydro-lyase (cis-aconitate-forming), EC 4.2.1.3
   Isocitrate <-> H2O + cis-Aconitate  (cytosol)
   Genes: acnA [SSUBM407_0744]

4. citrate hydro-lyase (cis-aconitate-forming), EC 4.2.1.3, 4.2.1.4
   Citrate <-> H2O + cis-Aconitate  (cytosol)
   Genes: acnA [SSUBM407_0744]

5. acetyl-CoA:oxaloacetate C-acetyltransferase (thioester-hydrolysing), EC 2.3.3.1, 2.3.3.16, 2.3.3.3
   H2O + Acetyl-CoA + Oxaloacetate -> CoA + H+ + Citrate  (cytosol)
   Genes: SSUBM407_RS03980 [SSUBM407_0745]

6. Succinate:CoA ligase (ADP-forming), EC 6.2.1.5
   ATP + CoA + Succinate -> ADP + Phosphate + Succinyl-CoA  (cytosol)